Glycolysis / Gluconeogenesis in Staphylococcus aureus (strain Mu3 / ATCC 700698)
Subsystem of Path2Models BMID000000141219, a genome-scale metabolic model of Staphylococcus aureus (strain Mu3 / ATCC 700698). It holds 45 reactions and 49 genes.
The model assigns no subsystems; reactions are grouped by the KEGG pathway of their KEGG reaction, so a group may be only a fragment of its pathway. Arrows are two-way because the pipeline did not curate directions.

1. D-fructose-1,6-bisphosphate D-glyceraldehyde-3-phosphate-lyase (glycerone-phosphate-forming) (MNXR2184_i), EC 4.1.2.13
   D-fructofuranose 1,6-bisphosphate(4-) <-> D-glyceraldehyde 3-phosphate + glycerone phosphate  (intracellular)
   Genes: SAHV_2109 or SAHV_2590

2. D-glyceraldehyde-3-phosphate:NAD+ oxidoreductase (phosphorylating) (MNXR2549_i), EC 1.2.1.12, 1.2.1.13, 1.2.1.59
   H(+) + NADH(2-) + 3-phosphonato-D-glyceroyl phosphate(4-) <-> D-glyceraldehyde 3-phosphate + NAD(+) + phosphate  (intracellular)
   Genes: SAHV_0769 or SAHV_1673

3. D-glyceraldehyde-3-phosphate aldose-ketose-isomerase (MNXR5115_i), EC 5.3.1.1
   glycerone phosphate <-> D-glyceraldehyde 3-phosphate  (intracellular)
   Genes: SAHV_0771

4. D-glyceraldehyde-3-phosphate:NADP+ oxidoreductase (phosphorylating) (MNXR2550_i), EC 1.2.1.13, 1.2.1.59
   H(+) + 3-phosphonato-D-glyceroyl phosphate(4-) + NADPH <-> NADP(+) + D-glyceraldehyde 3-phosphate + phosphate  (intracellular)
   Genes: SAHV_0769 or SAHV_1673

5. Acetaldehyde:NADP+ oxidoreductase (MNXR658_i), EC 1.2.1.3, 1.2.1.4, 1.2.1.5
   H2O + NADP(+) + acetaldehyde <-> 2 H(+) + acetate + NADPH  (intracellular)
   Genes: SAHV_0166 or SAHV_1905 or SAHV_2106

6. Acetaldehyde:NAD+ oxidoreductase (MNXR657_i), EC 1.17.1.4, 1.2.1.18, 1.2.1.19, 1.2.1.21, 1.2.1.22, 1.2.1.24, 1.2.1.28, 1.2.1.3, 1.2.1.31, 1.2.1.32, 1.2.1.36, 1.2.1.39, 1.2.1.41, 1.2.1.46, 1.2.1.47, 1.2.1.48, 1.2.1.5, 1.2.1.69, 1.2.1.8, 1.5.1.12
   H2O + acetaldehyde + NAD(+) <-> 2 H(+) + NADH(2-) + acetate  (intracellular)
   Genes: SAHV_0166 or SAHV_1905 or SAHV_2106

7. Acetate:CoA ligase (AMP-forming) (MNXR453_i), EC 6.2.1.1
   diphosphate(3-) + AMP + acetyl-CoA(4-) <-> CoA + acetate + ATP  (intracellular)
   Genes: SAHV_1719 or SAHV_2593

8. Acetate:CoA ligase (ADP-forming) (MNXR9724_i), EC 6.2.1.13
   CoA + acetate + ATP <-> acetyl-CoA(4-) + ADP + phosphate  (intracellular)
   Genes: SAHV_1719 or SAHV_2593

9. acetyl-CoA:enzyme N6-(dihydrolipoyl)lysine S-acetyltransferase (MNXR15075_i), EC 2.3.1.12
   dihydrolipoylprotein + acetyl-CoA(4-) <-> CoA + [Dihydrolipoyllysine-residue acetyltransferase] S-acetyldihydrolipoyllysine  (intracellular)
   Genes: SAHV_1087 or SAHV_1085 or SAHV_1086 or SAHV_1088 or SAHV_1506

10. R03270 (MNXR59470_i), EC 1.2.4.1
   H(+) + [Dihydrolipoyllysine-residue acetyltransferase] S-acetyldihydrolipoyllysine + Thiamine diphosphate <-> 2-Hydroxyethyl-ThPP + Enzyme N6-(lipoyl)lysine  (intracellular)
   Genes: SAHV_1085 or SAHV_1086 or SAHV_1087 or SAHV_1088 or SAHV_1506

11. pyruvate:thiamin diphosphate acetaldehydetransferase (decarboxylating) (MNXR59103_i), EC 1.2.4.1, 2.2.1.6, 4.1.1.1
   H(+) + H(+) + pyruvate + Thiamine diphosphate <-> CO(2) + 2-Hydroxyethyl-ThPP  (intracellular)
   Genes: SAHV_1085 or SAHV_1086 or SAHV_2039 or SAHV_2040 or SAHV_2191 or SAHV_1087 or SAHV_1088 or SAHV_1506

12. ATP:oxaloacetate carboxy-lyase (transphosphorylating;phosphoenolpyruvate-forming) (MNXR4383_i), EC 4.1.1.49
   CO(2) + ADP + phosphoenolpyruvate <-> ATP + oxaloacetate  (intracellular)
   Genes: SAHV_1776

13. GTP:oxaloacetate carboxy-lyase (adding GTP;phosphoenolpyruvate-forming) (MNXR55831_i), EC 4.1.1.32
   H(+) + oxaloacetate + GTP <-> CO(2) + GDP(2-) + phosphoenolpyruvate  (intracellular)
   Genes: SAHV_1776

14. pyruvate:ferredoxin 2-oxidoreductase (CoA-acetylating) (MNXR56605_i), EC 1.2.7.-, 1.2.7.1
   H(+) + CO(2) + reduced ferredoxin + acetyl-CoA(4-) <-> CoA + oxidized ferredoxin + pyruvate  (intracellular)
   Genes: SAHV_0225 or SAHV_1085 or SAHV_1086 or SAHV_1087 or SAHV_1088 or SAHV_1506

15. (S)-Lactate:NAD+ oxidoreductase (MNXR3215_i), EC 1.1.1.27
   H(+) + NADH(2-) + pyruvate <-> (S)-lactate + NAD(+)  (intracellular)
   Genes: SAHV_0240 or SAHV_2586

16. ethanol:NAD+ oxidoreductase (MNXR648_i), EC 1.1.1.1, 1.1.1.6, 1.1.1.71, 1.1.1.78
   H(+) + NADH(2-) + acetaldehyde <-> ethanol + NAD(+)  (intracellular)
   Genes: SAHV_0147 or SAHV_0603

17. Ethanol:NADP+ oxidoreductase (MNXR649_i), EC 1.1.1.1, 1.1.1.184, 1.1.1.191, 1.1.1.2, 1.1.1.21, 1.1.1.215, 1.1.1.263, 1.1.1.265, 1.1.1.283, 1.1.1.71, 1.1.1.72, 1.1.1.79, 1.1.1.91
   H(+) + NADPH + acetaldehyde <-> ethanol + NADP(+)  (intracellular)
   Genes: SAHV_0147 or SAHV_0603

18. ethanol:cytochrome c oxidoreductase (MNXR59803_i), EC 1.1.2.8
   2 H(+) + 2 ferrocytochrome c + acetaldehyde <-> 2 ferricytochrome c + ethanol  (intracellular)
   Genes: SAHV_0147 or SAHV_0603

19. ethanol:cytochrome c oxidoreductase (MNXR61040_i), EC 1.1.2.7
   2 H(+) + 2 a reduced cytochrome cL + acetaldehyde <-> ethanol + 2 Cytochrome cL  (intracellular)
   Genes: SAHV_0147 or SAHV_0603

20. enzyme N6-(dihydrolipoyl)lysine:NAD+ oxidoreductase (MNXR60456_i), EC 1.8.1.4
   H(+) + NADH(2-) + Enzyme N6-(lipoyl)lysine <-> dihydrolipoylprotein + NAD(+)  (intracellular)
   Genes: SAHV_1088 or SAHV_1506 or SAHV_1279 or SAHV_1280 or SAHV_1400 or SAHV_1401 or SAHV_1503 or SAHV_1504 or SAHV_1505 or SAHV_1085 or SAHV_1086 or SAHV_1087

21. ATP:pyruvate 2-O-phosphotransferase (MNXR4545_i), EC 2.7.1.40
   pyruvate + ATP <-> H(+) + ADP + phosphoenolpyruvate  (intracellular)
   Genes: SAHV_1683 or SAHV_1457

22. 2-phospho-D-glycerate hydro-lyase (phosphoenolpyruvate-forming) (MNXR1898_i), EC 4.2.1.11
   H2O + phosphoenolpyruvate <-> 2-phospho-D-glycerate  (intracellular)
   Genes: SAHV_0773

23. 2-Phospho-D-glycerate 2,3-phosphomutase (MNXR4195_i), EC 5.4.2.1, 5.4.2.4
   3-phospho-D-glycerate <-> 2-phospho-D-glycerate  (intracellular)
   Genes: SAHV_0373 or SAHV_0772 or SAHV_0820 or SAHV_2400

24. ITP:oxaloacetate carboxy-lyase (adding ITP; phosphoenolpyruvate-forming) (MNXR57656_i), EC 4.1.1.32, 4.1.1.49
   H(+) + CO(2) + phosphoenolpyruvate + IDP <-> ITP(3-) + oxaloacetate  (intracellular)
   Genes: SAHV_1776

25. ATP:D-fructose-6-phosphate 1-phosphotransferase (MNXR39694_i), EC 2.7.1.11
   H(+) + D-fructofuranose 1,6-bisphosphate(4-) + ADP <-> ATP + beta-D-fructofuranose 6-phosphate(2-)  (intracellular)
   Genes: SAHV_1684 or SAHV_2500

26. D-Fructose-1,6-bisphosphate 1-phosphohydrolase (MNXR39683_i), EC 3.1.3.11
   H2O + D-fructofuranose 1,6-bisphosphate(4-) <-> beta-D-fructofuranose 6-phosphate(2-) + phosphate  (intracellular)
   Genes: SAHV_2500 or SAHV_1684

27. alpha-D-Glucose 6-phosphate ketol-isomerase (MNXR35757_i), EC 5.3.1.9
   beta-D-fructofuranose 6-phosphate(2-) <-> alpha-D-glucose 6-phosphate(2-)  (intracellular)
   Genes: SAHV_0957

28. Protein-N(pai)-phosphohistidine:sugar N(pai)-phosphotransferase (MNXR15133_i), EC 2.7.1.69
   2 H(+) + alpha-D-glucose 6-phosphate(2-) + Protein histidine <-> D-glucopyranose + Protein N(pi)-phospho-L-histidine  (intracellular)
   Genes: SAHV_0241 or SAHV_1410

29. Protein-N(pai)-phosphohistidine:sugar N(pai)-phosphotransferase (MNXR15929_i), EC 2.7.1.69
   2 H(+) + arbutin 6-phosphate + Protein histidine <-> hydroquinone O-beta-D-glucopyranoside + Protein N(pi)-phospho-L-histidine  (intracellular)
   Genes: SAHV_1410 or SAHV_2307

30. Protein-N(pai)-phosphohistidine:sugar N(pai)-phosphotransferase (MNXR59641_i), EC 2.7.1.69
   2 H(+) + salicin-6-phosphate + Protein histidine <-> salicin + Protein N(pi)-phospho-L-histidine  (intracellular)
   Genes: SAHV_1410

31. alpha-D-Glucose 1-phosphate 1,6-phosphomutase (MNXR34277_i), EC 5.4.2.10, 5.4.2.2, 5.4.2.5, 5.4.2.6, 5.4.2.8
   alpha-D-glucose 6-phosphate(2-) <-> alpha-D-glucose 1-phosphate(2-)  (intracellular)
   Genes: SAHV_2475

32. alpha-D-Glucose 6-phosphate ketol-isomerase (MNXR6501_i), EC 5.1.3.15, 5.3.1.9
   alpha-D-glucose 6-phosphate(2-) <-> beta-D-glucose 6-phosphate(2-)  (intracellular)
   Genes: SAHV_0957

33. D-glucose-6-phosphate aldose-ketose-isomerase (MNXR31472_i), EC 5.3.1.9
   beta-D-fructofuranose 6-phosphate(2-) <-> beta-D-glucose 6-phosphate(2-)  (intracellular)
   Genes: SAHV_0957

34. ATP:beta-D-glucose 6-phosphotransferase (MNXR5673_i), EC 2.7.1.1, 2.7.1.2
   H(+) + beta-D-glucose 6-phosphate(2-) + ADP <-> beta-D-glucose + ATP  (intracellular)
   Genes: SAHV_1534

35. D-glucose 1-epimerase (MNXR6549_i), EC 5.1.3.3
   beta-D-glucose <-> alpha-D-glucose  (intracellular)
   Genes: SAHV_2322

36. ATP:alpha-D-glucose 6-phosphotransferase (MNXR14890_i), EC 2.7.1.1, 2.7.1.2
   H(+) + alpha-D-glucose 6-phosphate(2-) + ADP <-> ATP + alpha-D-glucose  (intracellular)
   Genes: SAHV_1534

37. alpha-D-Glucose 6-phosphate phosphohydrolase (MNXR14892_i), EC 3.1.3.9
   H2O + alpha-D-glucose 6-phosphate(2-) <-> phosphate + alpha-D-glucose  (intracellular)
   Genes: SAHV_1534

38. Polyphosphate:D-glucose 6-phosphotransferase (MNXR14977_i), EC 2.7.1.63
   an oligophosphate + alpha-D-glucose <-> an oligophosphate + alpha-D-glucose 6-phosphate(2-)  (intracellular)
   Genes: SAHV_1534

39. Polyphosphate:D-glucose 6-phosphotransferase (MNXR14975_i), EC 2.7.1.63
   beta-D-glucose + an oligophosphate <-> an oligophosphate + beta-D-glucose 6-phosphate(2-)  (intracellular)
   Genes: SAHV_1534

40. Arbutin 6-phosphate glucohydrolase (MNXR15930_i), EC 3.2.1.86
   H2O + arbutin 6-phosphate <-> hydroquinone + beta-D-glucose 6-phosphate(2-)  (intracellular)
   Genes: SAHV_0265

41. Salicin 6-phosphate glucohydrolase (MNXR54928_i), EC 3.2.1.86
   H2O + salicin-6-phosphate <-> salicyl alcohol + beta-D-glucose 6-phosphate(2-)  (intracellular)
   Genes: SAHV_0265

42. ADP:D-glucose 6-phosphotransferase (MNXR18585_i), EC 2.7.1.147
   H(+) + AMP + beta-D-glucose 6-phosphate(2-) <-> beta-D-glucose + ADP  (intracellular)
   Genes: SAHV_1534

43. ADP:D-glucose 6-phosphotransferase (MNXR18584_i), EC 2.7.1.147
   H(+) + AMP + alpha-D-glucose 6-phosphate(2-) <-> ADP + alpha-D-glucose  (intracellular)
   Genes: SAHV_1534

44. ADP:D-fructose-6-phosphate 1-phosphotransferase (MNXR39702_i), EC 2.7.1.146
   H(+) + AMP + D-fructofuranose 1,6-bisphosphate(4-) <-> ADP + beta-D-fructofuranose 6-phosphate(2-)  (intracellular)
   Genes: SAHV_1684 or SAHV_2500

45. ATP:3-phospho-D-glycerate 1-phosphotransferase (MNXR4189_i), EC 2.7.2.3
   3-phosphonato-D-glyceroyl phosphate(4-) + ADP <-> 3-phospho-D-glycerate + ATP  (intracellular)
   Genes: SAHV_0770